One subsystem of filtered-Reactions.tbl (DriesClose/Validation-PaRMMoSaHN), a genome-scale metabolic model of an organism or community that the file does not name: 8 reactions and 6 genes.

1. 2,3-bisphospho-D-glycerate 2-phosphohydrolase, EC 5.4.2.11, 3.1.3.13
   H2O + DPG → Phosphate + 2 H+ + 3-Phosphoglycerate  (cytosol)
   Genes: EABAIN_01905

2. 2-Phospho-D-glycerate 2,3-phosphomutase, EC 5.4.2.11, 3.1.3.13
   2-Phospho-D-glycerate ⇌ 3-Phosphoglycerate  (cytosol)
   Genes: EABAIN_01905

3. 3-Phospho-D-erythronate hydro-lyase, EC 4.2.1.11
   3-Phospho-D-erythronate ⇌ H2O + Phosphoenol-4-deoxy-3-tetrulosonate  (cytosol)
   Genes: EABAIN_01580 or EABAIN_03285

4. ATP:(R)-glycerate 2-phosphotransferase, EC 2.7.1.31
   ATP + Glycerate → H+ + ADP + 2-Phospho-D-glycerate  (cytosol)
   Genes: EABAIN_04605

5. 2-phospho-D-glycerate hydro-lyase (phosphoenolpyruvate-forming), EC 4.2.1.11
   2-Phospho-D-glycerate ⇌ H2O + Phosphoenolpyruvate  (cytosol)
   Genes: EABAIN_01580 or EABAIN_03285

6. L-Serine:glyoxylate aminotransferase, EC 2.6.1.45
   Glyoxalate + L-Serine ⇌ Glycine + Hydroxypyruvate  (cytosol)
   Genes: EABAIN_02415

7. 5,10-Methylenetetrahydrofolate:glycine hydroxymethyltransferase, EC 2.1.2.1
   H2O + Glycine + 5-10-Methylenetetrahydrofolate ⇌ L-Serine + Tetrahydrofolate  (cytosol)
   Genes: EABAIN_03080

8. 5,10-methylenetetrahydromethanopterin:glycine hydroxymethyltransferase, EC 2.1.2.1
   L-Serine + H4MPT → H2O + Glycine + 5,10-Methylenetetrahydromethanopterin  (cytosol)
   Genes: EABAIN_03080 Closed in the default model.

Subsystem: formaldehyde assimilation I (serine pathway)